AGORA2 Campylobacter coli 1961: Inositol phosphate metabolism
Organism: Campylobacter coli 1961
5 reactions and 5 genes.

1. 1-Phosphatidyl-1D-Myo-Inositol-3, 4-Bisphosphate 4-Phosphohydrolase (HMR_6549), EC 3.1.3.66
   H2O + 1-phosphatidyl-1D-myo-inositol 3,4-bisphosphate(5-) -> 1-phosphatidyl-1D-myo-inositol 3-phosphate(3-) + phosphate  (cytosol)
   Genes: CCO67_RS01455

2. Inositol-1, 4, 5-Trisphosphate 3-Kinase (MI145PK)
   ATP + 1D-myo-inositol 1,4,5-trisphosphate(6-) -> ADP + H+ + 1D-myo-inositol 1,3,4,5-tetrakisphosphate(8-)  (cytosol)
   Genes: FOC43_RS03620 or CCO67_RS00210

3. Inositol-3, 4-Bisphosphate 4-Phosphatase (MI34PP), EC 3.1.3.66
   H2O + 1D-myo-Inositol 3,4-bisphosphate -> 1D-myo-inositol 3-phosphate(2-) + phosphate  (cytosol)
   Genes: CCO67_RS01455

4. myo-Inositol-hexakisphosphate 6-phosphohydrolase (MINOHPPH)
   H2O + myo-inositol hexakisphosphate(12-) <-> myo-inositol 1,3,4,5,6-pentakisphosphate(10-) + phosphate  (cytosol)
   Genes: CCO67_RS06020

5. ATP:1-phosphatidyl-1D-myo-inositol-4-phosphate 5-phosphotransferase (PMIPPT)
   ATP + 1-phosphatidyl-1D-myo-inositol 4-phosphate(3-) <-> ADP + H+ + phosphatidylinositol 4,5-bisphosphate  (cytosol)
   Genes: FOC43_RS05530

Genes: CCO67_RS01455, FOC43_RS03620, CCO67_RS00210, CCO67_RS06020, FOC43_RS05530